One subsystem of AGORA2 Staphylococcus aureus subsp aureus 68 397, a genome-scale metabolic model of Staphylococcus aureus subsp aureus 68 397, version 2.01: 183 reactions and 144 genes (part 2 of 2).

- ATP [cytosol] + Glycylphenylalanine [extracellular space] + H2O [cytosol] => ADP [cytosol] + Glycylphenylalanine [cytosol] + H+ [cytosol] + phosphate [cytosol]. Glycyl-L-phenylalanine transport via ABC system, encoded by (SACG_RS11270 or SACG_RS11250) or (SACG_RS11240 or SACG_RS11280) or (SACG_RS11245 or SACG_RS11265) or SACG_RS06015 or (SACG_RS08025 or SACG_RS0103840 or SACG_RS11255 or SACG_RS11260).
- ATP [cytosol] + Glycylproline [extracellular space] + H2O [cytosol] => ADP [cytosol] + Glycylproline [cytosol] + H+ [cytosol] + phosphate [cytosol]. Glycyl-L-proline transport via ABC system, encoded by (SACG_RS11250 or SACG_RS11270) or (SACG_RS11240 or SACG_RS11280) or (SACG_RS11265 or SACG_RS11245) or SACG_RS06015 or (SACG_RS11260 or SACG_RS11255 or SACG_RS08025 or SACG_RS0103840).
- ATP [cytosol] + Glycyl-L-tyrosine [extracellular space] + H2O [cytosol] => ADP [cytosol] + Glycyl-L-tyrosine [cytosol] + H+ [cytosol] + phosphate [cytosol]. Glycyl-L-tyrosine transport via ABC system, encoded by (SACG_RS11250 or SACG_RS11270) or (SACG_RS11240 or SACG_RS11280) or (SACG_RS11245 or SACG_RS11265) or SACG_RS06015 or (SACG_RS11255 or SACG_RS11260 or SACG_RS0103840 or SACG_RS08025).
- Glycine [extracellular space] + H+ [extracellular space] <=> Glycine [cytosol] + H+ [cytosol]. Glycine Reversible Transport via Proton Symport, encoded by 585146.3.2225_7.peg or 585146.3.349_7.peg.
- H2O [extracellular space] <=> H2O [cytosol]. H2O Transport via Diffusion, no gene assigned.
- Hydrogen sulfide [extracellular space] <=> Hydrogen sulfide [cytosol]. h2s transport (diffusion), no gene assigned.
- ATP [cytosol] + H2O [cytosol] + Protoheme [extracellular space] => ADP [cytosol] + H+ [cytosol] + Protoheme [cytosol] + phosphate [cytosol]. Heme transport via ABC system (EC 3.6.3.41), encoded by SACG_RS04630 and SACG_RS04635 and (SACG_RS07470 or SACG_RS11505 or SACG_RS04640).
- ATP [cytosol] + H2O [cytosol] + Hg2+ [cytosol] => ADP [cytosol] + H+ [cytosol] + Hg2+ [extracellular space] + phosphate [cytosol]. Mercury (Hg+2) ABC transporter, encoded by SACG_RS06425.
- L-histidine [cytosol] <=> L-histidine [extracellular space]. Transport of L-Histidine by Y+ Transporter, encoded by 585146.3.157_16.peg.
- 4-Amino-5-hydroxymethyl-2-methylpyrimidine [extracellular space] + ATP [cytosol] + H2O [cytosol] => 4-Amino-5-hydroxymethyl-2-methylpyrimidine [cytosol] + ADP [cytosol] + H+ [cytosol] + phosphate [cytosol]. Hydroxymethylpyrimidine transport via ABC, encoded by 585146.3.1523_29.peg.
- H+ [extracellular space] + L-isoleucine [extracellular space] <=> H+ [cytosol] + L-isoleucine [cytosol]. L-isoleucine reversible transport via proton symport, encoded by SACG_RS07820 or SACG_RS08390 or SACG_RS13325.
- L-isoleucine [extracellular space] + Sodium [extracellular space] => L-isoleucine [cytosol] + Sodium [cytosol]. Transport of L-Isoleucine  via Sodium Symport, encoded by 585146.3.1602_27.peg.
- H+ [extracellular space] + Inosine [extracellular space] <=> H+ [cytosol] + Inosine [cytosol]. Inosine Transport in via Proton Symport, Reversible, encoded by SACG_RS09300.
- Lactose [extracellular space] + Phosphoenolpyruvate [cytosol] => Lactose 6-phosphate [cytosol] + Pyruvate [cytosol]. Lactose transport via PEP:Pyr PTS (EC 2.8.3.1), encoded by SACG_RS04705 or SACG_RS04710 or SACG_RS04705.
- H+ [extracellular space] + L-leucine [extracellular space] <=> H+ [cytosol] + L-leucine [cytosol]. L-leucine reversible transport via proton symport, encoded by SACG_RS13325 or SACG_RS08390 or SACG_RS07820.
- L-leucine [extracellular space] + Sodium [extracellular space] => L-leucine [cytosol] + Sodium [cytosol]. Transport of L-Leucine via Sodium Symport, encoded by 585146.3.1602_27.peg.
- H+ [extracellular space] + L-lysine [cytosol] => H+ [cytosol] + L-lysine [extracellular space]. L-lysine transport out via proton antiport (cytoplasm to extracellular), encoded by SACG_RS06200 or SACG_RS10685.
- H+ [extracellular space] + L-lactate [extracellular space] <=> H+ [cytosol] + L-lactate [cytosol]. L-Lactate Reversible Transport via Proton Symport, encoded by SACG_RS07445 or SACG_RS05530.
- L-malate [extracellular space] + Sodium [extracellular space] <=> L-malate [cytosol] + Sodium [cytosol]. na1[c]/malate symporter, encoded by SACG_RS07080.
- H+ [extracellular space] + L-malate [extracellular space] <=> H+ [cytosol] + L-malate [cytosol]. L-malate reversible transport via proton symport, encoded by SACG_RS07080.
- ATP [cytosol] + H2O [cytosol] + Maltohexaose [extracellular space] => ADP [cytosol] + H+ [cytosol] + Maltohexaose [cytosol] + phosphate [cytosol]. maltohexaose transport via ABC system, encoded by SACG_RS07915 or SACG_RS07920 or SACG_RS07905 or SACG_RS07910.
- ATP [cytosol] + H2O [cytosol] + maltotriose [extracellular space] => ADP [cytosol] + H+ [cytosol] + maltotriose [cytosol] + phosphate [cytosol]. Maltotriose transport via ABC system (EC 3.6.3), encoded by SACG_RS07915 and SACG_RS07910 and SACG_RS07905 and SACG_RS07920.
- ATP [cytosol] + H2O [cytosol] + Maltose [extracellular space] => ADP [cytosol] + H+ [cytosol] + Maltose [cytosol] + phosphate [cytosol]. maltose transport via ABC system (EC 3.6.3.19), encoded by SACG_RS07905 or SACG_RS07905 or (SACG_RS07915 and SACG_RS07910 and SACG_RS07920).
- Maltose [extracellular space] + Phosphoenolpyruvate [cytosol] => Maltose 6-phosphate [cytosol] + Pyruvate [cytosol]. maltose transport via PEP:Pyr PTS, encoded by SACG_RS08050 and unknown gene and SACG_RS08050 and SACG_RS11725.
- D-Mannose 6-phosphate [extracellular space] + 2 phosphate [cytosol] => D-Mannose 6-phosphate [cytosol] + 2 phosphate [extracellular space]. Mannose-6-phosphate transport via phosphate antiport, encoded by SACG_RS07945.
- ATP [cytosol] + H2O [cytosol] + D-Mannose [extracellular space] => ADP [cytosol] + H+ [cytosol] + D-Mannose [cytosol] + phosphate [cytosol]. mannose transport via ABC transporter, no gene assigned.
- D-Mannose [extracellular space] + Phosphoenolpyruvate [cytosol] => D-Mannose 6-phosphate [cytosol] + Pyruvate [cytosol]. D-mannose transport via PEP:Pyr PTS, encoded by SACG_RS11725 and unknown gene and SACG_RS06820 and SACG_RS06820 and SACG_RS06820.
- ATP [cytosol] + H2O [cytosol] + L-methionyl-L-alanine [extracellular space] => ADP [cytosol] + H+ [cytosol] + L-methionyl-L-alanine [cytosol] + phosphate [cytosol]. L-methionyl-L-alanine transport via ABC system, encoded by (SACG_RS11250 or SACG_RS11270) or (SACG_RS11240 or SACG_RS11280) or (SACG_RS11245 or SACG_RS11265) or SACG_RS06015 or (SACG_RS11255 or SACG_RS11260 or SACG_RS08025 or SACG_RS0103840).
- ATP [cytosol] + H2O [cytosol] + D-Methionine [extracellular space] => ADP [cytosol] + H+ [cytosol] + D-Methionine [cytosol] + phosphate [cytosol]. D-methionine transport via ABC system, encoded by (SACG_RS08960 or SACG_RS10750) and (SACG_RS08955 or SACG_RS10745) and unknown gene.
- ATP [cytosol] + H2O [cytosol] + L-Methionine Sulfoxide [extracellular space] => ADP [cytosol] + H+ [cytosol] + L-Methionine Sulfoxide [cytosol] + phosphate [cytosol]. L-methionine S-oxide transport via ABC system, encoded by (SACG_RS10745 or SACG_RS08955) and unknown gene and (SACG_RS08960 or SACG_RS10750).
- ATP [cytosol] + H2O [cytosol] + L-methionine-R-sulfoxide [extracellular space] => ADP [cytosol] + H+ [cytosol] + L-methionine-R-sulfoxide [cytosol] + phosphate [cytosol]. L-methionine R-oxide transport via ABC system, encoded by (SACG_RS10750 or SACG_RS08960) and unknown gene and (SACG_RS08955 or SACG_RS10745).
- ATP [cytosol] + H2O [cytosol] + L-methionine [extracellular space] => ADP [cytosol] + H+ [cytosol] + L-methionine [cytosol] + phosphate [cytosol]. L-methionine transport via ABC system, encoded by 585146.3.1328_23.peg or 585146.3.240_23.peg or 585146.3.242_25.peg or 585146.3.600_28.peg or 585146.3.601_27.peg or 585146.3.602_26.peg.
- H+ [extracellular space] + L-methionine [extracellular space] <=> H+ [cytosol] + L-methionine [cytosol]. L-methionine reversible transport via proton symport, encoded by 585146.3.167.peg.
- Menaquinone 8 [cytosol] <=> Menaquinone 8 [extracellular space]. Menaquinone Secretion/ Uptake (Menaquinone 8), no gene assigned.
- D-Mannitol [extracellular space] + Phosphoenolpyruvate [cytosol] => D-Mannitol 1-phosphate [cytosol] + Pyruvate [cytosol]. mannitol transport via PEP:Pyr PTS, encoded by SACG_RS17285 and SACG_RS17295 and unknown gene and SACG_RS17285 and SACG_RS11725.
- ATP [cytosol] + H2O [cytosol] + Mn2+ [extracellular space] => ADP [cytosol] + H+ [cytosol] + Mn2+ [cytosol] + phosphate [cytosol]. manganese transport via ABC system (EC 3.6.3.35), encoded by SACG_RS09835 and SACG_RS09830 and SACG_RS09840 and unknown gene.
- H+ [extracellular space] + Mn2+ [extracellular space] => H+ [cytosol] + Mn2+ [cytosol]. manganese transport in via proton symport, encoded by SACG_RS11830.
- Menaquinone 7 [cytosol] => Menaquinone 7 [extracellular space]. Menaquinone 7 secretion, no gene assigned.
- H+ [cytosol] + Nicotinate [cytosol] <=> H+ [extracellular space] + Nicotinate [extracellular space]. Nicotinic acid transport by proton symport reversible, no gene assigned.
- H+ [extracellular space] + Sodium [cytosol] => H+ [cytosol] + Sodium [extracellular space]. sodium transport out via proton antiport, encoded by (SACG_RS11350 or SACG_RS05880 or SACG_RS09815) or ((SACG_RS09815 or SACG_RS05880 or SACG_RS11350) and SACG_RS05190).
- H+ [cytosol] + Nicotinamide [cytosol] <=> H+ [extracellular space] + Nicotinamide [extracellular space]. Nicotinamide transport by proton symport reversible, no gene assigned.
- Ammonium [extracellular space] <=> Ammonium [cytosol]. Transport of Ammonium ion (EC 3.2.1.18), no gene assigned.
- H+ [extracellular space] + Nitrate [extracellular space] => H+ [cytosol] + Nitrate [cytosol]. nitrate transport in via proton symport, encoded by SACG_RS05630.
- Nitrite [cytosol] + Nitrate [extracellular space] => Nitrite [extracellular space] + Nitrate [cytosol]. nitrate transport in via nitrite antiport, encoded by 585146.3.296_15.peg.
- O2 [extracellular space] => O2 [cytosol]. O2 transport in via diffusion, no gene assigned.
- ATP [cytosol] + H2O [cytosol] + Lead [cytosol] => ADP [cytosol] + H+ [cytosol] + Lead [extracellular space] + phosphate [cytosol]. Lead (Pb+2) ABC transporter, encoded by SACG_RS06425.
- Pimelate [extracellular space] <=> Pimelate [cytosol]. pimelate transport via diffusion, reversible, no gene assigned.
- ATP [cytosol] + H2O [cytosol] + phosphate [extracellular space] => ADP [cytosol] + H+ [cytosol] + 2 phosphate [cytosol]. phosphate transport via ABC system (EC 3.6.3.27), encoded by SACG_RS13240 and SACG_RS13225 and SACG_RS13235 and SACG_RS13230.
- H+ [extracellular space] + phosphate [extracellular space] => H+ [cytosol] + phosphate [cytosol]. PIt6b irreversible, encoded by SACG_RS09990.
- 3 Sodium [extracellular space] + phosphate [extracellular space] => 3 Sodium [cytosol] + phosphate [cytosol]. PIt7ir, encoded by SACG_RS07430.
- Sodium [extracellular space] + (R)-Pantothenate [extracellular space] => Sodium [cytosol] + (R)-Pantothenate [cytosol]. Pantothenate sodium symporter, encoded by 585146.3.2440_1.peg.
- H+ [cytosol] + Diphosphate [cytosol] => H+ [extracellular space] + Diphosphate [extracellular space]. Diphosphate export via proton symport, encoded by SACG_RS09990.
- L-proline [extracellular space] <=> L-proline [cytosol]. Transport of Proline via Pat4, encoded by SACG_RS09550.
- H+ [extracellular space] + L-proline [extracellular space] => H+ [cytosol] + L-proline [cytosol]. L proline transport in via proton symport, encoded by SACG_RS09550.
- Sodium [extracellular space] + L-proline [extracellular space] => Sodium [cytosol] + L-proline [cytosol]. Na+/Proline-L Symporter, encoded by SACG_RS16150.
- ATP [cytosol] + H2O [cytosol] + Putrescine [extracellular space] => ADP [cytosol] + H+ [cytosol] + phosphate [cytosol] + Putrescine [cytosol]. Putrescine-ABC transport (EC 3.6.3.31), encoded by unknown gene and SACG_RS11805 and SACG_RS11815 and SACG_RS11800 and unknown gene and SACG_RS11810 and unknown gene.
- H+ [extracellular space] + Riboflavin [extracellular space] <=> H+ [cytosol] + Riboflavin [cytosol]. riboflavin transport in via proton symport reversible, encoded by SACG_RS13685.
- Phosphoenolpyruvate [cytosol] + Salicin [extracellular space] => Pyruvate [cytosol] + Salicin 6-phosphate [cytosol]. salicin transport via PEP:Pyr PTS, encoded by unknown genes and SACG_RS11725 and unknown gene.
- Phosphoenolpyruvate [cytosol] + D-glucitol [extracellular space] => Pyruvate [cytosol] + D-Sorbitol 6-phosphate [cytosol]. D sorbitol transport via PEPPyr PTS, encoded by unknown gene and SACG_RS11725 and unknown genes.
- H+ [extracellular space] + L-serine [extracellular space] <=> H+ [cytosol] + L-serine [cytosol]. L-serine reversible transport via proton symport, encoded by SACG_RS15010 or SACG_RS05875.
- ATP [cytosol] + H2O [cytosol] + Siroheme [extracellular space] => ADP [cytosol] + H+ [cytosol] + phosphate [cytosol] + Siroheme [cytosol]. Siroheme transport via ABC system, no gene assigned.
- H+ [extracellular space] + sulfate [extracellular space] <=> H+ [cytosol] + sulfate [cytosol]. sulfate transport in via proton symport, no gene assigned.
- ATP [cytosol] + H2O [cytosol] + Spermidine [extracellular space] => ADP [cytosol] + H+ [cytosol] + phosphate [cytosol] + Spermidine [cytosol]. spermidine transport via ABC system (EC 3.6.3.31), encoded by unknown gene and SACG_RS11815 and SACG_RS11805 and SACG_RS11800 and unknown gene and SACG_RS11810 and unknown gene.
- H+ [extracellular space] + Succinate [extracellular space] <=> H+ [cytosol] + Succinate [cytosol]. succinate transport via proton symport, no gene assigned.
- Phosphoenolpyruvate [cytosol] + Sucrose [extracellular space] => Pyruvate [cytosol] + Sucrose 6-phosphate [cytosol]. sucrose transport via PEP:Pyr PTS (EC 2.7.1.69), encoded by SACG_RS05585 and unknown gene and SACG_RS11725 and SACG_RS05585.
- H+ [extracellular space] + Thymidine [extracellular space] <=> H+ [cytosol] + Thymidine [cytosol]. Thymidine Transport in via Proton Symport Reversible, encoded by SACG_RS09300.
- Sodium [extracellular space] + Thymidine [extracellular space] => Sodium [cytosol] + Thymidine [cytosol]. Thymidine Transport in via Sodium Symport, encoded by SACG_RS08425.
- ATP [cytosol] + H2O [cytosol] + Thiamin [extracellular space] => ADP [cytosol] + H+ [cytosol] + phosphate [cytosol] + Thiamin [cytosol]. thiamine transport via ABC system, no gene assigned.
- Thiamin [extracellular space] <=> Thiamin [cytosol]. Thiamine Transprot (Passive - Red Blood Cell), no gene assigned.
- H+ [extracellular space] + Trimethylamine N-oxide [extracellular space] <=> H+ [cytosol] + Trimethylamine N-oxide [cytosol]. Trimethylamine N-oxide transport via proton symport, reversible, no gene assigned.
- H+ [extracellular space] + trimethylamine [extracellular space] <=> H+ [cytosol] + trimethylamine [cytosol]. Trimethylamine transport via proton symport, reversible, no gene assigned.
- Phosphoenolpyruvate [cytosol] + Trehalose [extracellular space] => Pyruvate [cytosol] + alpha,alpha-Trehalose 6-phosphate [cytosol]. trehalose transport via PEP:Pyr PTS (EC 2.7.1.69), encoded by SACG_RS09015 and SACG_RS09015 and SACG_RS11725 and unknown gene.
- H+ [extracellular space] + uracil [extracellular space] => H+ [cytosol] + uracil [cytosol]. uracil transport in via proton symport, encoded by SACG_RS12280.
- Urea [extracellular space] <=> Urea [cytosol]. Urea Transport via Facilitate Diffusion, encoded by SACG_RS05125.
- H+ [extracellular space] + Uridine [extracellular space] <=> H+ [cytosol] + Uridine [cytosol]. Uridine Transport in via Proton Symport Reversible, encoded by SACG_RS09300.
- Sodium [extracellular space] + Uridine [extracellular space] => Sodium [cytosol] + Uridine [cytosol]. Uridine Transport in via Sodium Symport, encoded by SACG_RS08425.
- H+ [extracellular space] + L-valine [extracellular space] <=> H+ [cytosol] + L-valine [cytosol]. L-valine reversible transport via proton symport, encoded by SACG_RS13325 or SACG_RS07820 or SACG_RS08390.
- Sodium [extracellular space] + L-valine [extracellular space] => Sodium [cytosol] + L-valine [cytosol]. L-Valine Transport in via Sodium Symport, encoded by 585146.3.1602_27.peg.
- H+ [extracellular space] + Xanthine [extracellular space] => H+ [cytosol] + Xanthine [cytosol]. xanthine transport in via proton symport, encoded by 585146.3.982.peg.
- ATP [cytosol] + H2O [cytosol] + Zinc [extracellular space] => ADP [cytosol] + H+ [cytosol] + phosphate [cytosol] + Zinc [cytosol]. zinc transport via ABC system (EC 3.6.3.5), encoded by SACG_RS14375 and unknown gene and SACG_RS14380.
- L-glutamate [extracellular space] + Sodium [extracellular space] => L-glutamate [cytosol] + Sodium [cytosol]. Major Facilitator (Mfs) Tcdb:2.A.18.6.3, encoded by SACG_RS05405.
- formaldehyde [extracellular space] <=> formaldehyde [cytosol]. Free Diffusion, no gene assigned.
- L-arginine [extracellular space] + Ornithine [cytosol] <=> L-arginine [cytosol] + Ornithine [extracellular space]. Y+Lat2 Utilized Transport, encoded by 585146.3.1748.peg or 585146.3.546.peg.
- Chloride [extracellular space] <=> Chloride [cytosol]. Major Facilitator(MFS) TCDB:2.A.1.14.6, no gene assigned.
- Adenosylcobalamin [extracellular space] + ATP [cytosol] + H2O [cytosol] => Adenosylcobalamin [cytosol] + ADP [cytosol] + H+ [cytosol] + phosphate [cytosol]. Adenosylcobalamin transport via ABC system, encoded by 585146.3.1123_55.peg.
- Adenosylcobalamin [cytosol] => Adenosylcobalamin [extracellular space]. Release of B12 by SIMPle Diffusion, no gene assigned.
- ATP [cytosol] + Cob(I)alamin [extracellular space] + H2O [cytosol] => ADP [cytosol] + Cob(I)alamin [cytosol] + H+ [cytosol] + phosphate [cytosol]. Cob(1)alamin transport via ABC system (EC 3.6.3.33), no gene assigned.
- Cob(I)alamin [cytosol] => Cob(I)alamin [extracellular space]. Cobalamin secretion, no gene assigned.
- ATP [cytosol] + Cu2+ [extracellular space] + H2O [cytosol] => ADP [cytosol] + Cu2+ [cytosol] + H+ [cytosol] + phosphate [cytosol]. Copper transport via ABC system (EC 3.6.3.4), encoded by SACG_RS06425.
- ATP [cytosol] + Cu2+ [cytosol] + H2O [cytosol] => ADP [cytosol] + Cu2+ [extracellular space] + H+ [cytosol] + phosphate [cytosol]. Copper export via ATPase (EC 3.6.3, 3.6.3.4), encoded by SACG_RS06425.
- ATP [cytosol] + H2O [cytosol] + potassium [extracellular space] => ADP [cytosol] + H+ [extracellular space] + potassium [cytosol] + phosphate [cytosol]. H+/K+ Gastric/Non-Gastric P-ATPase And ABC ATPase (EC 3.6.3.10, 3.6.3.12), encoded by SACG_RS16910 or SACG_RS16915 or SACG_RS16905.
- potassium [extracellular space] <=> potassium [cytosol]. potassium transport via uniport reversible (facilitated diffusion), no gene assigned.
- H+ [extracellular space] + potassium [cytosol] => H+ [cytosol] + potassium [extracellular space]. potassium proton antiporter irreversible, encoded by SACG_RS11745.
- potassium [cytosol] + Ammonium [extracellular space] => potassium [extracellular space] + Ammonium [cytosol]. ammonium transport out via K+ antiport, encoded by SACG_RS16735.
- ATP [cytosol] + H2O [cytosol] + magnesium [extracellular space] => ADP [cytosol] + H+ [cytosol] + magnesium [cytosol] + phosphate [cytosol]. magnesium transport via ABC system (EC 3.6.3.2), no gene assigned.
- magnesium [cytosol] <=> magnesium [extracellular space]. magnesium transport in/out via permease (no H+), encoded by SACG_RS05415 or SACG_RS05580.
- ATP [cytosol] + H2O [cytosol] + D-ribose [cytosol] => ADP [cytosol] + H+ [cytosol] + phosphate [cytosol] + D-ribose [extracellular space]. D-ribose transport out via ABC system, encoded by unknown genes and SACG_RS08195 and unknown gene.
- ATP [cytosol] + H2O [cytosol] + D-ribose [extracellular space] => ADP [cytosol] + H+ [cytosol] + phosphate [cytosol] + D-ribose [cytosol]. D-ribose transport via ABC system (EC 3.6.3.17), encoded by unknown genes and SACG_RS08195 and unknown gene) or SACG_RS08200.

Subsystem: Transport, extracellular